Histidine metabolism in Lactobacillus crispatus
Subsystem of Lactobacillus crispatus strain DISK12 (Tjmoutinho/Lactobacillus), a genome-scale metabolic model of Lactobacillus crispatus. It holds 7 reactions and 9 genes.
The model file names no subsystems; reactions are grouped by the subsystem or pathway that their identifiers have in BiGG, VMH, KEGG or MetaCyc, so a group may be only a fragment of its pathway.

reaction | equation | compartment | EC | gene rule | PMID
rxn02159_c: L-Histidinol:NAD+ oxidoreductase | NAD + L-Histidinol <=> NADH + H+ + L-Histidinal | cytosol | 1.1.1.23 | 47770_._138_._peg_._477 or 47770_._138_._peg_._477 | -
rxn00863_c: L-Histidinal:NAD+ oxidoreductase | H2O + NAD + L-Histidinal => NADH + 2 H+ + L-Histidine | cytosol | 1.1.1.23 | 47770_._138_._peg_._477 or 47770_._138_._peg_._477 | -
rxn00866_c: L-histidine carboxy-lyase (histamine-forming) | H+ + L-Histidine <=> CO2 + Histamine | cytosol | 4.1.1.22, 4.1.1.28 | 47770_._138_._peg_._1713 or 47770_._138_._peg_._2295 | -
rxn00375_c: N-Formyl-L-glutamate amidohydrolase | H2O + N-Formyl-L-glutamate <=> L-Glutamate + Formate | cytosol | 3.5.1.68 | 47770_._138_._peg_._1828 | -
rxn01641_c: 5-Formiminotetrahydrofolate:L-glutamate N-formiminotransferase | L-Glutamate + 5-Formiminotetrahydrofolate <=> Tetrahydrofolate + N-Formimino-L-glutamate | cytosol | 2.1.2.5 | 47770_._138_._peg_._454 | -
rxn00376_c: N-Formyl-L-aspartate amidohydrolase | H2O + N-Formyl-L-aspartate <=> L-Aspartate + Formate | cytosol | 3.5.1.15, 3.5.1.8 | 47770_._138_._peg_._1486 or 47770_._138_._peg_._539 or 47770_._138_._peg_._716 | -
rxn02353_c: beta-Alanyl-N(pai)-methyl-L-histidine hydrolase | H2O + Anserine <=> beta-Alanine + 1-Methylhistidine | cytosol | 3.4.13.20, 3.4.13.5 | 47770_._138_._peg_._41 | -

Genes: 47770_._138_._peg_._477, 47770_._138_._peg_._1828, 47770_._138_._peg_._41, 47770_._138_._peg_._1486, 47770_._138_._peg_._539, 47770_._138_._peg_._716, 47770_._138_._peg_._1713, 47770_._138_._peg_._2295, 47770_._138_._peg_._454